Purine and Pyrimidine Biosynthesis in Escherichia coli (genome 562.51573)
Subsystem of BiGGr 562_51573, a genome-scale metabolic model of Escherichia coli (genome 562.51573). It holds 26 reactions and 21 genes.
The model file names no subsystems; reactions are grouped by the subsystem or pathway that their identifiers have in BiGG, VMH, KEGG or MetaCyc, so a group may be only a fragment of its pathway.

reaction | equation | compartment | EC | gene rule | PMID
DHORTS: dihydroorotase | (S)-dihydroorotate + H2O <-> N-carbamoyl-L-aspartate(2-) + hydron | cytosol | 3.5.2.3 | JMAGHBGH_03759 | -
OMPDC: orotidine-5'-phosphate decarboxylase | hydron + orotidine 5'-phosphate(3-) -> CO2 + uridine 5'-monophosphate(2-) | cytosol | 4.1.1.23 | JMAGHBGH_04294 | -
GMPR: GMP reductase | guanosine 5'-monophosphate(2-) + 2 hydron + NADPH(4-) -> IMP(2-) + NADP(3-) + ammonium | cytosol | 1.7.1.7 | JMAGHBGH_04676 | -
IMPC: IMP cyclohydrolase | H2O + IMP(2-) <-> 5-formamido-1-(5-phospho-D-ribosyl)imidazole-4-carboxamide(2-) | cytosol | 2.1.2.3, 3.5.4.10 | JMAGHBGH_00086 | -
AICART: phosphoribosylaminoimidazolecarboxamide formyltransferase | (6R)-10-formyltetrahydrofolate(2-) + 5-amino-1-(5-phospho-D-ribosyl)imidazole-4-carboxamide(2-) <-> 5-formamido-1-(5-phospho-D-ribosyl)imidazole-4-carboxamide(2-) + (6S)-5,6,7,8-tetrahydrofolate(2-) | cytosol | 2.1.2.3 | JMAGHBGH_00086 | -
GARFT: phosphoribosylglycinamide formyltransferase | (6R)-10-formyltetrahydrofolate(2-) + N(1)-(5-phospho-beta-D-ribosyl)glycinamide(1-) <-> N(2)-formyl-N(1)-(5-phospho-beta-D-ribosyl)glycinamide(2-) + hydron + (6S)-5,6,7,8-tetrahydrofolate(2-) | cytosol | 2.1.2.2 | JMAGHBGH_03074 | -
PRFGS: phosphoribosylformylglycinamidine synthase | ATP(4-) + N(2)-formyl-N(1)-(5-phospho-beta-D-ribosyl)glycinamide(2-) + L-glutamine + H2O -> ADP(3-) + 2-formamido-N(1)-(5-O-phosphonato-beta-D-ribosyl)acetamidine + L-glutamate(1-) + hydron + phosphate | cytosol | 6.3.5.3 | JMAGHBGH_03130 | -
PRAGSr: phosphoribosylglycinamide synthase | ATP(4-) + glycine + 5-phospho-beta-D-ribosylaminium(1-) <-> ADP(3-) + N(1)-(5-phospho-beta-D-ribosyl)glycinamide(1-) + hydron + phosphate | cytosol | 6.3.4.13 | JMAGHBGH_00085 | -
GART: GAR transformylase-T | ATP(4-) + formate + N(1)-(5-phospho-beta-D-ribosyl)glycinamide(1-) -> ADP(3-) + N(2)-formyl-N(1)-(5-phospho-beta-D-ribosyl)glycinamide(2-) + hydron + phosphate | cytosol | 2.1.2, 2.1.2.- | JMAGHBGH_02064 | -
IMPD: IMP dehydrogenase | H2O + IMP(2-) + NAD(1-) -> hydron + NADH(2-) + 5'-xanthylate(2-) | cytosol | 1.1.1.205 | JMAGHBGH_03083 | -
GMPS2: GMP synthase | ATP(4-) + L-glutamine + H2O + 5'-xanthylate(2-) -> adenosine 5'-monophosphate(2-) + L-glutamate(1-) + guanosine 5'-monophosphate(2-) + 2 hydron + diphosphate(3-) | cytosol | 6.3.5.2 | JMAGHBGH_03082 | -
ADSL1r: adenylsuccinate lyase | N(6)-(1,2-dicarboxylatoethyl)-AMP(4-) <-> adenosine 5'-monophosphate(2-) + fumarate(2-) | cytosol | 4.3.2.2 | JMAGHBGH_04499 | -
ADSL2r: adenylosuccinate lyase | SAICAR(4-) <-> 5-amino-1-(5-phospho-D-ribosyl)imidazole-4-carboxamide(2-) + fumarate(2-) | cytosol | 4.3.2.2 | JMAGHBGH_04499 | -
DHORDfum: Fumarate dependent DHORD | (S)-dihydroorotate + fumarate(2-) -> orotate + succinate(2-) | cytosol | 1.3.98.1 | - | -
ORPT: orotate phosphoribosyltransferase | orotidine 5'-phosphate(3-) + diphosphate(3-) <-> orotate + 5-O-phosphonato-alpha-D-ribofuranosyl diphosphate(5-) | cytosol | 2.4.2.10 | JMAGHBGH_03326 | -
GLUPRT: glutamine phosphoribosyldiphosphate amidotransferase | L-glutamine + H2O + 5-O-phosphonato-alpha-D-ribofuranosyl diphosphate(5-) -> L-glutamate(1-) + diphosphate(3-) + 5-phospho-beta-D-ribosylaminium(1-) | cytosol | 2.4.2.14 | JMAGHBGH_02406 | -
GMPS: GMP synthase | ATP(4-) + ammonium + 5'-xanthylate(2-) -> adenosine 5'-monophosphate(2-) + guanosine 5'-monophosphate(2-) + 2 hydron + diphosphate(3-) | cytosol | 6.3.5.2 | JMAGHBGH_03082 | -
ADSS: adenylosuccinate synthase | L-aspartate(1-) + GTP(4-) + IMP(2-) -> N(6)-(1,2-dicarboxylatoethyl)-AMP(4-) + GDP(3-) + 2 hydron + phosphate | cytosol | 6.3.4.4 | JMAGHBGH_01318 | -
DHORD5: dihydroorotic acid (menaquinone-8) | (S)-dihydroorotate + menaquinone-8 -> menaquinol-8 + orotate | cytosol | - | JMAGHBGH_03862 | -
AIRC3: phosphoribosylaminoimidazole carboxylase (mutase rxn) | 5-amino-1-(5-phosphonato-D-ribosyl)imidazole-4-carboxylate <-> 5-carboxylatoamino-1-(5-O-phosphonato-D-ribosyl)imidazole(3-) | cytosol | 5.4.99.18 | JMAGHBGH_04712 | -
DHORD2: dihydoorotic acid dehydrogenase (quinone8) | (S)-dihydroorotate + ubiquinone-8 -> orotate + ubiquinol-8 | cytosol | - | JMAGHBGH_03862 | -
CTPS2: CTP synthase (glutamine) | ATP(4-) + L-glutamine + H2O + UTP(4-) -> ADP(3-) + CTP(4-) + L-glutamate(1-) + 2 hydron + phosphate | cytosol | 6.3.4.2 | JMAGHBGH_04145 | -
PRASCSi: phosphoribosylaminoimidazolesuccinocarboxamide synthase | 5-amino-1-(5-phosphonato-D-ribosyl)imidazole-4-carboxylate + L-aspartate(1-) + ATP(4-) -> SAICAR(4-) + ADP(3-) + hydron + phosphate | cytosol | 6.3.2.6 | JMAGHBGH_03061 | -
YUMPS: yUMP synthetase | D-ribofuranose 5-phosphate(2-) + uracil <-> H2O + pseudouridine 5'-phosphate(2-) | cytosol | - | JMAGHBGH_02259 | -
PSURIK: pseudouridine kinase | ATP(4-) + pseudouridine -> ADP(3-) + hydron + pseudouridine 5'-phosphate(2-) | cytosol | - | JMAGHBGH_02260 | -
PNSPA: Purine Nucleoside Phorphoramidase | N(epsilon)-(5'-guanylyl)-N(alpha)-acetyl-L-lysine methyl ester(1-) + H2O -> guanosine 5'-monophosphate(2-) + N(alpha)-acetyl-L-lysine methyl ester(1+) | cytosol | - | JMAGHBGH_03719 | -